results_no_weight_file (opencobra/cobratoolbox): Transport (part 47 of 50)
Organism: Escherichia coli str. K-12 substr. MG1655
14343 reactions.
The model file names no subsystems; reactions are grouped by the subsystem or pathway that their identifiers have in BiGG, VMH, KEGG or MetaCyc, so a group may be only a fragment of its pathway.

- 5 L Glutamyl L alanine C8H13N2O5 [extracellular space] <-> 5 L Glutamyl L alanine C8H13N2O5 [cytosol]. Transport of-gluala ([c] to[e]), no gene assigned.
- 5 L Glutamyl L alanine C8H13N2O5 [periplasm] <-> 5 L Glutamyl L alanine C8H13N2O5 [cytosol]. Transport of-gluala ([c] to[p]), no gene assigned.
- Gamma-L-Glutamyl-L-cysteine [extracellular space] <-> Gamma-L-Glutamyl-L-cysteine [cytosol]. Transport of-glucys ([c] to[e]), no gene assigned.
- Gamma-L-Glutamyl-L-cysteine [periplasm] <-> Gamma-L-Glutamyl-L-cysteine [cytosol]. Transport of-glucys ([c] to[p]), no gene assigned.
- L-Glutamyl-tRNA(Glu) [extracellular space] <-> L-Glutamyl-tRNA(Glu) [cytosol]. Transport of-glutrna ([c] to[e]), no gene assigned.
- L-Glutamyl-tRNA(Glu) [periplasm] <-> L-Glutamyl-tRNA(Glu) [cytosol]. Transport of-glutrna ([c] to[p]), no gene assigned.
- glx [extracellular space] <-> glx [cytosol]. Transport of-glx ([c] to[e]), no gene assigned.
- glx [periplasm] <-> glx [cytosol]. Transport of-glx ([c] to[p]), no gene assigned.
- gly [extracellular space] <-> gly [cytosol]. Transport of-gly ([c] to[e]), no gene assigned.
- gly [periplasm] <-> gly [cytosol]. Transport of-gly ([c] to[p]), no gene assigned.
- D-Glyceraldehyde [extracellular space] <-> D-Glyceraldehyde [cytosol]. Transport of-glyald ([c] to[e]), no gene assigned.
- D-Glyceraldehyde [periplasm] <-> D-Glyceraldehyde [cytosol]. Transport of-glyald ([c] to[p]), no gene assigned.
- glyb [extracellular space] <-> glyb [cytosol]. Transport of-glyb ([c] to[e]), no gene assigned.
- glyb [periplasm] <-> glyb [cytosol]. Transport of-glyb ([c] to[p]), no gene assigned.
- glyc [extracellular space] <-> glyc [cytosol]. Transport of-glyc ([c] to[e]), no gene assigned.
- glyc [periplasm] <-> glyc [cytosol]. Transport of-glyc ([c] to[p]), no gene assigned.
- (R)-Glycerate [extracellular space] <-> (R)-Glycerate [cytosol]. Transport of-glyc-R ([c] to[e]), no gene assigned.
- (R)-Glycerate [periplasm] <-> (R)-Glycerate [cytosol]. Transport of-glyc-R ([c] to[p]), no gene assigned.
- Glycerol 2-phosphate [extracellular space] <-> Glycerol 2-phosphate [cytosol]. Transport of-glyc2p ([c] to[e]), no gene assigned.
- Glycerol 2-phosphate [periplasm] <-> Glycerol 2-phosphate [cytosol]. Transport of-glyc2p ([c] to[p]), no gene assigned.
- Glycerol 3-phosphate [extracellular space] <-> Glycerol 3-phosphate [cytosol]. Transport of-glyc3p ([c] to[e]), no gene assigned.
- Glycerol 3-phosphate [periplasm] <-> Glycerol 3-phosphate [cytosol]. Transport of-glyc3p ([c] to[p]), no gene assigned.
- Glycolate C2H3O3 [extracellular space] <-> Glycolate C2H3O3 [cytosol]. Transport of-glyclt ([c] to[e]), no gene assigned.
- Glycolate C2H3O3 [periplasm] <-> Glycolate C2H3O3 [cytosol]. Transport of-glyclt ([c] to[p]), no gene assigned.
- Glycogen C6H10O5 [extracellular space] <-> Glycogen C6H10O5 [cytosol]. Transport of-glycogen ([c] to[e]), no gene assigned.
- Glycylglycine C4H8N2O3 [extracellular space] <-> Glycylglycine C4H8N2O3 [cytosol]. Transport of-glygly ([c] to[e]), no gene assigned.
- Glycylglycine C4H8N2O3 [periplasm] <-> Glycylglycine C4H8N2O3 [cytosol]. Transport of-glygly ([c] to[p]), no gene assigned.
- Glycyl-tRNA(Gly) [extracellular space] <-> Glycyl-tRNA(Gly) [cytosol]. Transport of-glytrna ([c] to[e]), no gene assigned.
- Glycyl-tRNA(Gly) [periplasm] <-> Glycyl-tRNA(Gly) [cytosol]. Transport of-glytrna ([c] to[p]), no gene assigned.
- D-Glycero-D-manno-heptose 1,7-bisphosphate [extracellular space] <-> D-Glycero-D-manno-heptose 1,7-bisphosphate [cytosol]. Transport of-gmhep17bp ([c] to[e]), no gene assigned.
- D-Glycero-D-manno-heptose 1,7-bisphosphate [periplasm] <-> D-Glycero-D-manno-heptose 1,7-bisphosphate [cytosol]. Transport of-gmhep17bp ([c] to[p]), no gene assigned.
- D-Glycero-D-manno-heptose 1-phosphate [extracellular space] <-> D-Glycero-D-manno-heptose 1-phosphate [cytosol]. Transport of-gmhep1p ([c] to[e]), no gene assigned.
- D-Glycero-D-manno-heptose 1-phosphate [periplasm] <-> D-Glycero-D-manno-heptose 1-phosphate [cytosol]. Transport of-gmhep1p ([c] to[p]), no gene assigned.
- D-Glycero-D-manno-heptose 7-phosphate [extracellular space] <-> D-Glycero-D-manno-heptose 7-phosphate [cytosol]. Transport of-gmhep7p ([c] to[e]), no gene assigned.
- D-Glycero-D-manno-heptose 7-phosphate [periplasm] <-> D-Glycero-D-manno-heptose 7-phosphate [cytosol]. Transport of-gmhep7p ([c] to[p]), no gene assigned.
- GMP C10H12N5O8P [extracellular space] <-> GMP C10H12N5O8P [cytosol]. Transport of-gmp ([c] to[e]), no gene assigned.
- GMP C10H12N5O8P [periplasm] <-> GMP C10H12N5O8P [cytosol]. Transport of-gmp ([c] to[p]), no gene assigned.
- gp4g [extracellular space] <-> gp4g [cytosol]. Transport of-gp4g ([c] to[e]), no gene assigned.
- gp4g [periplasm] <-> gp4g [cytosol]. Transport of-gp4g ([c] to[p]), no gene assigned.
- grdp [extracellular space] <-> grdp [cytosol]. Transport of-grdp ([c] to[e]), no gene assigned.
- grdp [periplasm] <-> grdp [cytosol]. Transport of-grdp ([c] to[p]), no gene assigned.
- Glutaredoxin (oxidized) [extracellular space] <-> Glutaredoxin (oxidized) [cytosol]. Transport of-grxox ([c] to[e]), no gene assigned.
- Glutaredoxin (oxidized) [periplasm] <-> Glutaredoxin (oxidized) [cytosol]. Transport of-grxox ([c] to[p]), no gene assigned.
- Glutaredoxin (reduced) [extracellular space] <-> Glutaredoxin (reduced) [cytosol]. Transport of-grxrd ([c] to[e]), no gene assigned.
- Glutaredoxin (reduced) [periplasm] <-> Glutaredoxin (reduced) [cytosol]. Transport of-grxrd ([c] to[p]), no gene assigned.
- Glutathiolselenolate [extracellular space] <-> Glutathiolselenolate [cytosol]. Transport of-gslnt ([c] to[e]), no gene assigned.
- Glutathiolselenolate [periplasm] <-> Glutathiolselenolate [cytosol]. Transport of-gslnt ([c] to[p]), no gene assigned.
- gsn [extracellular space] <-> gsn [cytosol]. Transport of-gsn ([c] to[e]), no gene assigned.
- gsn [periplasm] <-> gsn [cytosol]. Transport of-gsn ([c] to[p]), no gene assigned.
- Oxidized glutathione [extracellular space] <-> Oxidized glutathione [cytosol]. Transport of-gthox ([c] to[e]), no gene assigned.
- Oxidized glutathione [periplasm] <-> Oxidized glutathione [cytosol]. Transport of-gthox ([c] to[p]), no gene assigned.
- Reduced glutathione [extracellular space] <-> Reduced glutathione [cytosol]. Transport of-gthrd ([c] to[e]), no gene assigned.
- Reduced glutathione [periplasm] <-> Reduced glutathione [cytosol]. Transport of-gthrd ([c] to[p]), no gene assigned.
- GTP C10H12N5O14P3 [extracellular space] <-> GTP C10H12N5O14P3 [cytosol]. Transport of-gtp ([c] to[e]), no gene assigned.
- GTP C10H12N5O14P3 [periplasm] <-> GTP C10H12N5O14P3 [cytosol]. Transport of-gtp ([c] to[p]), no gene assigned.
- Glutathionylspermidine [extracellular space] <-> Glutathionylspermidine [cytosol]. Transport of-gtspmd ([c] to[e]), no gene assigned.
- Glutathionylspermidine [periplasm] <-> Glutathionylspermidine [cytosol]. Transport of-gtspmd ([c] to[p]), no gene assigned.
- gua [extracellular space] <-> gua [cytosol]. Transport of-gua ([c] to[e]), no gene assigned.
- gua [periplasm] <-> gua [cytosol]. Transport of-gua ([c] to[p]), no gene assigned.
- Guanidinoacetate [extracellular space] <-> Guanidinoacetate [cytosol]. Transport of-gudac ([c] to[e]), no gene assigned.
- Guanidinoacetate [periplasm] <-> Guanidinoacetate [cytosol]. Transport of-gudac ([c] to[p]), no gene assigned.
- L-Gulono-1,4-lactone [extracellular space] <-> L-Gulono-1,4-lactone [cytosol]. Transport of-gullac ([c] to[e]), no gene assigned.
- L-Gulono-1,4-lactone [periplasm] <-> L-Gulono-1,4-lactone [cytosol]. Transport of-gullac ([c] to[p]), no gene assigned.
- guln [extracellular space] <-> guln [cytosol]. Transport of-guln ([c] to[e]), no gene assigned.
- guln [periplasm] <-> guln [cytosol]. Transport of-guln ([c] to[p]), no gene assigned.
- H+ [extracellular space] <-> H+ [cytosol]. Transport of-h ([c] to[e]), no gene assigned.
- H+ [periplasm] <-> H+ [cytosol]. Transport of-h ([c] to[p]), no gene assigned.
- h2 [extracellular space] <-> h2 [cytosol]. Transport of-h2 ([c] to[e]), no gene assigned.
- h2 [periplasm] <-> h2 [cytosol]. Transport of-h2 ([c] to[p]), no gene assigned.
- 1-hydroxy-2-methyl-2-(E)-butenyl 4-diphosphate [extracellular space] <-> 1-hydroxy-2-methyl-2-(E)-butenyl 4-diphosphate [cytosol]. Transport of-h2mb4p ([c] to[e]), no gene assigned.
- 1-hydroxy-2-methyl-2-(E)-butenyl 4-diphosphate [periplasm] <-> 1-hydroxy-2-methyl-2-(E)-butenyl 4-diphosphate [cytosol]. Transport of-h2mb4p ([c] to[p]), no gene assigned.
- H2O [extracellular space] <-> H2O [cytosol]. Transport of-h2o ([c] to[e]), no gene assigned.
- H2O [periplasm] <-> H2O [cytosol]. Transport of-h2o ([c] to[p]), no gene assigned.
- h2o2 [extracellular space] <-> h2o2 [cytosol]. Transport of-h2o2 ([c] to[e]), no gene assigned.
- h2o2 [periplasm] <-> h2o2 [cytosol]. Transport of-h2o2 ([c] to[p]), no gene assigned.
- h2s [extracellular space] <-> h2s [cytosol]. Transport of-h2s ([c] to[e]), no gene assigned.
- h2s [periplasm] <-> h2s [cytosol]. Transport of-h2s ([c] to[p]), no gene assigned.
- 3 Hydroxy L kynurenine C10H12N2O4 [extracellular space] <-> 3 Hydroxy L kynurenine C10H12N2O4 [cytosol]. Transport of-hLkynr ([c] to[e]), no gene assigned.
- 3 Hydroxy L kynurenine C10H12N2O4 [periplasm] <-> 3 Hydroxy L kynurenine C10H12N2O4 [cytosol]. Transport of-hLkynr ([c] to[p]), no gene assigned.
- Hyaluronan biosynthesis, precursor 1 [extracellular space] <-> Hyaluronan biosynthesis, precursor 1 [cytosol]. Transport of-ha_pre1 ([c] to[e]), no gene assigned.
- Hyaluronan biosynthesis, precursor 1 [periplasm] <-> Hyaluronan biosynthesis, precursor 1 [cytosol]. Transport of-ha_pre1 ([c] to[p]), no gene assigned.
- hco3 [extracellular space] <-> hco3 [cytosol]. Transport of-hco3 ([c] to[e]), no gene assigned.
- hco3 [periplasm] <-> hco3 [cytosol]. Transport of-hco3 ([c] to[p]), no gene assigned.
- hcys-L [extracellular space] <-> hcys-L [cytosol]. Transport of-hcys-L ([c] to[e]), no gene assigned.
- hdca [extracellular space] <-> hdca [cytosol]. Transport of-hdca ([c] to[e]), no gene assigned.
- hdca [periplasm] <-> hdca [cytosol]. Transport of-hdca ([c] to[p]), no gene assigned.
- Hexadecenoate (n-C16:1) [extracellular space] <-> Hexadecenoate (n-C16:1) [cytosol]. Transport of-hdcea ([c] to[e]), no gene assigned.
- Hexadecenoate (n-C16:1) [periplasm] <-> Hexadecenoate (n-C16:1) [cytosol]. Transport of-hdcea ([c] to[p]), no gene assigned.
- Hexadecenoyl-CoA (n-C16:1CoA) [extracellular space] <-> Hexadecenoyl-CoA (n-C16:1CoA) [cytosol]. Transport of-hdcoa ([c] to[e]), no gene assigned.
- Trans-Hexadec-2-enoyl-CoA [extracellular space] <-> Trans-Hexadec-2-enoyl-CoA [cytosol]. Transport of-hdd2coa ([c] to[e]), no gene assigned.
- Cis-hexadec-9-enoyl-[acyl-carrier protein] (n-C16:1) [extracellular space] <-> Cis-hexadec-9-enoyl-[acyl-carrier protein] (n-C16:1) [cytosol]. Transport of-hdeACP ([c] to[e]), no gene assigned.
- Heme O C49H56FeN4O5 [extracellular space] <-> Heme O C49H56FeN4O5 [cytosol]. Transport of-hemeO ([c] to[e]), no gene assigned.
- Heme O C49H56FeN4O5 [periplasm] <-> Heme O C49H56FeN4O5 [cytosol]. Transport of-hemeO ([c] to[p]), no gene assigned.
- Hexanoyl-ACP (n-C6:0ACP) [extracellular space] <-> Hexanoyl-ACP (n-C6:0ACP) [cytosol]. Transport of-hexACP ([c] to[e]), no gene assigned.
- hg2 [extracellular space] <-> hg2 [cytosol]. Transport of-hg2 ([c] to[e]), no gene assigned.
- hg2 [periplasm] <-> hg2 [cytosol]. Transport of-hg2 ([c] to[p]), no gene assigned.
- ATP C10H12N5O13P3 [cytosol] + H2O [cytosol] + hg2 [cytosol] -> ADP C10H12N5O10P2 [cytosol] + H+ [cytosol] + Phosphate [cytosol] + hg2 [periplasm]. GDMANE, no gene assigned.
- hg2 [extracellular space] <-> hg2 [periplasm]. GLNTRS, no gene assigned.
- H+ [periplasm] + hg2 [cytosol] -> H+ [cytosol] + hg2 [periplasm]. GLCATr, no gene assigned.
- Heptosyl-heptosyl-kdo2-lipidA [extracellular space] <-> Heptosyl-heptosyl-kdo2-lipidA [cytosol]. Transport of-hhlipa ([c] to[e]), no gene assigned.
- his-L [extracellular space] <-> his-L [cytosol]. Transport of-his-L ([c] to[e]), no gene assigned.
- his-L [periplasm] <-> his-L [cytosol]. Transport of-his-L ([c] to[p]), no gene assigned.
- hisp [extracellular space] <-> hisp [cytosol]. Transport of-hisp ([c] to[e]), no gene assigned.
- hisp [periplasm] <-> hisp [cytosol]. Transport of-hisp ([c] to[p]), no gene assigned.
- L-Histidinol [extracellular space] <-> L-Histidinol [cytosol]. Transport of-histd ([c] to[e]), no gene assigned.
- L-Histidinol [periplasm] <-> L-Histidinol [cytosol]. Transport of-histd ([c] to[p]), no gene assigned.
- L-Histidyl-tRNA(His) [extracellular space] <-> L-Histidyl-tRNA(His) [cytosol]. Transport of-histrna ([c] to[e]), no gene assigned.
- L-Histidyl-tRNA(His) [periplasm] <-> L-Histidyl-tRNA(His) [cytosol]. Transport of-histrna ([c] to[p]), no gene assigned.
- 2-Hydroxy-6-oxonona-2,4-diene-1,9-dioate [extracellular space] <-> 2-Hydroxy-6-oxonona-2,4-diene-1,9-dioate [cytosol]. Transport of-hkndd ([c] to[e]), no gene assigned.
- 2-Hydroxy-6-oxonona-2,4-diene-1,9-dioate [periplasm] <-> 2-Hydroxy-6-oxonona-2,4-diene-1,9-dioate [cytosol]. Transport of-hkndd ([c] to[p]), no gene assigned.
- 2-hydroxy-6-ketononatrienedioate [extracellular space] <-> 2-hydroxy-6-ketononatrienedioate [cytosol]. Transport of-hkntd ([c] to[e]), no gene assigned.
- 2-hydroxy-6-ketononatrienedioate [periplasm] <-> 2-hydroxy-6-ketononatrienedioate [cytosol]. Transport of-hkntd ([c] to[p]), no gene assigned.
- Heptosyl-kdo2-lipidA [extracellular space] <-> Heptosyl-kdo2-lipidA [cytosol]. Transport of-hlipa ([c] to[e]), no gene assigned.
- Hydroxymethylbilane [extracellular space] <-> Hydroxymethylbilane [cytosol]. Transport of-hmbil ([c] to[e]), no gene assigned.
- Hydroxymethylbilane [periplasm] <-> Hydroxymethylbilane [cytosol]. Transport of-hmbil ([c] to[p]), no gene assigned.
- 4-hydroxy-5-methyl-3(2H)-furanone [extracellular space] <-> 4-hydroxy-5-methyl-3(2H)-furanone [cytosol]. Transport of-hmfurn ([c] to[e]), no gene assigned.
- Hydroxymethylglutaryl CoA C27H39N7O20P3S [extracellular space] <-> Hydroxymethylglutaryl CoA C27H39N7O20P3S [cytosol]. Transport of-hmgcoa ([c] to[e]), no gene assigned.
- Hydroxymethylglutaryl CoA C27H39N7O20P3S [periplasm] <-> Hydroxymethylglutaryl CoA C27H39N7O20P3S [cytosol]. Transport of-hmgcoa ([c] to[p]), no gene assigned.
- Hydroxymethylglutathione [extracellular space] <-> Hydroxymethylglutathione [cytosol]. Transport of-hmgth ([c] to[e]), no gene assigned.
- Hydroxymethylglutathione [periplasm] <-> Hydroxymethylglutathione [cytosol]. Transport of-hmgth ([c] to[p]), no gene assigned.
- hom-L [extracellular space] <-> hom-L [cytosol]. Transport of-hom-L ([c] to[e]), no gene assigned.
- hom-L [periplasm] <-> hom-L [cytosol]. Transport of-hom-L ([c] to[p]), no gene assigned.
- Heptosyl-phospho-heptosyl-heptosyl-kdo2-lipidA [extracellular space] <-> Heptosyl-phospho-heptosyl-heptosyl-kdo2-lipidA [cytosol]. Transport of-hphhlipa ([c] to[e]), no gene assigned.
- hpyr [extracellular space] <-> hpyr [cytosol]. Transport of-hpyr ([c] to[e]), no gene assigned.
- hpyr [periplasm] <-> hpyr [cytosol]. Transport of-hpyr ([c] to[p]), no gene assigned.
- hqn [extracellular space] <-> hqn [cytosol]. Transport of-hqn ([c] to[e]), no gene assigned.
- hqn [periplasm] <-> hqn [cytosol]. Transport of-hqn ([c] to[p]), no gene assigned.
- Trans-Hex-2-enoyl-CoA [extracellular space] <-> Trans-Hex-2-enoyl-CoA [cytosol]. Transport of-hx2coa ([c] to[e]), no gene assigned.
- hxa [extracellular space] <-> hxa [cytosol]. Transport of-hxa ([c] to[e]), no gene assigned.
- hxa [periplasm] <-> hxa [cytosol]. Transport of-hxa ([c] to[p]), no gene assigned.
- hxan [extracellular space] <-> hxan [cytosol]. Transport of-hxan ([c] to[e]), no gene assigned.
- hxan [periplasm] <-> hxan [cytosol]. Transport of-hxan ([c] to[p]), no gene assigned.
- Hexanoyl-CoA (n-C6:0CoA) [extracellular space] <-> Hexanoyl-CoA (n-C6:0CoA) [cytosol]. Transport of-hxcoa ([c] to[e]), no gene assigned.
- Hexadecanal C16H32O [extracellular space] <-> Hexadecanal C16H32O [cytosol]. Transport of-hxdcal ([c] to[e]), no gene assigned.
- Hexadecanal C16H32O [periplasm] <-> Hexadecanal C16H32O [cytosol]. Transport of-hxdcal ([c] to[p]), no gene assigned.
- Hypotaurine; 2-Aminoethanesulfinic acid [extracellular space] <-> Hypotaurine; 2-Aminoethanesulfinic acid [cytosol]. Transport of-hyptaur ([c] to[e]), no gene assigned.
- Hypotaurine; 2-Aminoethanesulfinic acid [periplasm] <-> Hypotaurine; 2-Aminoethanesulfinic acid [cytosol]. Transport of-hyptaur ([c] to[p]), no gene assigned.
- i [extracellular space] <-> i [cytosol]. Transport of-i ([c] to[e]), no gene assigned.
- i [periplasm] <-> i [cytosol]. Transport of-i ([c] to[p]), no gene assigned.
- iasp [extracellular space] <-> iasp [cytosol]. Transport of-iasp ([c] to[e]), no gene assigned.
- iasp [periplasm] <-> iasp [cytosol]. Transport of-iasp ([c] to[p]), no gene assigned.
- Isochorismate [extracellular space] <-> Isochorismate [cytosol]. Transport of-ichor ([c] to[e]), no gene assigned.
- Isochorismate [periplasm] <-> Isochorismate [cytosol]. Transport of-ichor ([c] to[p]), no gene assigned.
- icit [extracellular space] <-> icit [cytosol]. Transport of-icit ([c] to[e]), no gene assigned.
- icit [periplasm] <-> icit [cytosol]. Transport of-icit ([c] to[p]), no gene assigned.
- Inner core oligosaccharide lipid A (E coli) [extracellular space] <-> Inner core oligosaccharide lipid A (E coli) [cytosol]. Transport of-icolipa ([c] to[e]), no gene assigned.
- Indole 3 acetaldehyde C10H9NO [extracellular space] <-> Indole 3 acetaldehyde C10H9NO [cytosol]. Transport of-id3acald ([c] to[e]), no gene assigned.
- Indole 3 acetaldehyde C10H9NO [periplasm] <-> Indole 3 acetaldehyde C10H9NO [cytosol]. Transport of-id3acald ([c] to[p]), no gene assigned.
- idon-L [extracellular space] <-> idon-L [cytosol]. Transport of-idon-L ([c] to[e]), no gene assigned.
- idon-L [periplasm] <-> idon-L [cytosol]. Transport of-idon-L ([c] to[p]), no gene assigned.
- IDP C10H11N4O11P2 [extracellular space] <-> IDP C10H11N4O11P2 [cytosol]. Transport of-idp ([c] to[e]), no gene assigned.
- IDP C10H11N4O11P2 [periplasm] <-> IDP C10H11N4O11P2 [cytosol]. Transport of-idp ([c] to[p]), no gene assigned.
- ile-L [extracellular space] <-> ile-L [cytosol]. Transport of-ile-L ([c] to[e]), no gene assigned.
- ile-L [periplasm] <-> ile-L [cytosol]. Transport of-ile-L ([c] to[p]), no gene assigned.
- L-Isoleucyl-tRNA(Ile) [extracellular space] <-> L-Isoleucyl-tRNA(Ile) [cytosol]. Transport of-iletrna ([c] to[e]), no gene assigned.
- L-Isoleucyl-tRNA(Ile) [periplasm] <-> L-Isoleucyl-tRNA(Ile) [cytosol]. Transport of-iletrna ([c] to[p]), no gene assigned.
- Imidazole-4-acetaldehyde [extracellular space] <-> Imidazole-4-acetaldehyde [cytosol]. Transport of-im4act ([c] to[e]), no gene assigned.
- Imidazole-4-acetaldehyde [periplasm] <-> Imidazole-4-acetaldehyde [cytosol]. Transport of-im4act ([c] to[p]), no gene assigned.
- 3-(Imidazol-4-yl)-2-oxopropyl phosphate [extracellular space] <-> 3-(Imidazol-4-yl)-2-oxopropyl phosphate [cytosol]. Transport of-imacp ([c] to[e]), no gene assigned.
- 3-(Imidazol-4-yl)-2-oxopropyl phosphate [periplasm] <-> 3-(Imidazol-4-yl)-2-oxopropyl phosphate [cytosol]. Transport of-imacp ([c] to[p]), no gene assigned.
- IMP C10H11N4O8P [extracellular space] <-> IMP C10H11N4O8P [cytosol]. Transport of-imp ([c] to[e]), no gene assigned.
- IMP C10H11N4O8P [periplasm] <-> IMP C10H11N4O8P [cytosol]. Transport of-imp ([c] to[p]), no gene assigned.
- Indole [extracellular space] <-> Indole [cytosol]. Transport of-indole ([c] to[e]), no gene assigned.
- Indole [periplasm] <-> Indole [cytosol]. Transport of-indole ([c] to[p]), no gene assigned.
- Myo-Inositol [extracellular space] <-> Myo-Inositol [cytosol]. Transport of-inost ([c] to[e]), no gene assigned.
- Myo-Inositol [periplasm] <-> Myo-Inositol [cytosol]. Transport of-inost ([c] to[p]), no gene assigned.
- ins [extracellular space] <-> ins [cytosol]. Transport of-ins ([c] to[e]), no gene assigned.
- ins [periplasm] <-> ins [cytosol]. Transport of-ins ([c] to[p]), no gene assigned.
- Iodine c [extracellular space] <-> Iodine c [cytosol]. Transport of-iodine ([c] to[e]), no gene assigned.
- Iodine c [periplasm] <-> Iodine c [cytosol]. Transport of-iodine ([c] to[p]), no gene assigned.
- ipdp [extracellular space] <-> ipdp [cytosol]. Transport of-ipdp ([c] to[e]), no gene assigned.
- ipdp [periplasm] <-> ipdp [cytosol]. Transport of-ipdp ([c] to[p]), no gene assigned.
- Isethionic acid [extracellular space] <-> Isethionic acid [cytosol]. Transport of-isetac ([c] to[e]), no gene assigned.
- Isethionic acid [periplasm] <-> Isethionic acid [cytosol]. Transport of-isetac ([c] to[p]), no gene assigned.
- ITP C10H11N4O14P3 [extracellular space] <-> ITP C10H11N4O14P3 [cytosol]. Transport of-itp ([c] to[e]), no gene assigned.
- ITP C10H11N4O14P3 [periplasm] <-> ITP C10H11N4O14P3 [cytosol]. Transport of-itp ([c] to[p]), no gene assigned.
- k [extracellular space] <-> k [cytosol]. Transport of-k ([c] to[e]), no gene assigned.
- k [periplasm] <-> k [cytosol]. Transport of-k ([c] to[p]), no gene assigned.
- kdo [extracellular space] <-> kdo [cytosol]. Transport of-kdo ([c] to[e]), no gene assigned.
- kdo [periplasm] <-> kdo [cytosol]. Transport of-kdo ([c] to[p]), no gene assigned.
- KDO(2)-lipid IV(A) [extracellular space] <-> KDO(2)-lipid IV(A) [cytosol]. Transport of-kdo2lipid4 ([c] to[e]), no gene assigned.
- KDO(2)-lipid IV(A) [periplasm] <-> KDO(2)-lipid IV(A) [cytosol]. Transport of-kdo2lipid4 ([c] to[p]), no gene assigned.
- KDO(2)-lipid IV(A) with laurate [extracellular space] <-> KDO(2)-lipid IV(A) with laurate [cytosol]. Transport of-kdo2lipid4L ([c] to[e]), no gene assigned.
- KDO(2)-lipid IV(A) with laurate [periplasm] <-> KDO(2)-lipid IV(A) with laurate [cytosol]. Transport of-kdo2lipid4L ([c] to[p]), no gene assigned.
- KDO(2)-lipid IV(A) with palmitoleoyl [extracellular space] <-> KDO(2)-lipid IV(A) with palmitoleoyl [cytosol]. Transport of-kdo2lipid4p ([c] to[e]), no gene assigned.
- 3-Deoxy-D-manno-octulosonate 8-phosphate [extracellular space] <-> 3-Deoxy-D-manno-octulosonate 8-phosphate [cytosol]. Transport of-kdo8p ([c] to[e]), no gene assigned.
- 3-Deoxy-D-manno-octulosonate 8-phosphate [periplasm] <-> 3-Deoxy-D-manno-octulosonate 8-phosphate [cytosol]. Transport of-kdo8p ([c] to[p]), no gene assigned.
- KDO-lipid IV(A) [extracellular space] <-> KDO-lipid IV(A) [cytosol]. Transport of-kdolipid4 ([c] to[e]), no gene assigned.
- KDO-lipid IV(A) [periplasm] <-> KDO-lipid IV(A) [cytosol]. Transport of-kdolipid4 ([c] to[p]), no gene assigned.
- Kdo-phospho-heptosyl-phospho-heptosyl-heptosyl-kdo2-lipidA [extracellular space] <-> Kdo-phospho-heptosyl-phospho-heptosyl-heptosyl-kdo2-lipidA [cytosol]. Transport of-kphphhlipa ([c] to[e]), no gene assigned.
- (Gal)2-Xyl-L-Ser (protein) [extracellular space] <-> (Gal)2-Xyl-L-Ser (protein) [cytosol]. Transport of-l2xser ([c] to[e]), no gene assigned.
- (Gal)2-Xyl-L-Ser (protein) [periplasm] <-> (Gal)2-Xyl-L-Ser (protein) [cytosol]. Transport of-l2xser ([c] to[p]), no gene assigned.
- lac-D [extracellular space] <-> lac-D [cytosol]. Transport of-lac-D ([c] to[e]), no gene assigned.
- lac-D [periplasm] <-> lac-D [cytosol]. Transport of-lac-D ([c] to[p]), no gene assigned.
- lac-L [extracellular space] <-> lac-L [cytosol]. Transport of-lac-L ([c] to[e]), no gene assigned.
- lac-L [periplasm] <-> lac-L [cytosol]. Transport of-lac-L ([c] to[p]), no gene assigned.
- lald-D [extracellular space] <-> lald-D [cytosol]. Transport of-lald-D ([c] to[e]), no gene assigned.
- lald-L [extracellular space] <-> lald-L [cytosol]. Transport of-lald-L ([c] to[e]), no gene assigned.
- Lanosterol C30H50O [extracellular space] <-> Lanosterol C30H50O [cytosol]. Transport of-lanost ([c] to[e]), no gene assigned.
- Lanosterol C30H50O [periplasm] <-> Lanosterol C30H50O [cytosol]. Transport of-lanost ([c] to[p]), no gene assigned.
- lcts [extracellular space] <-> lcts [cytosol]. Transport of-lcts ([c] to[e]), no gene assigned.
- lcts [periplasm] <-> lcts [cytosol]. Transport of-lcts ([c] to[p]), no gene assigned.
- leu-L [extracellular space] <-> leu-L [cytosol]. Transport of-leu-L ([c] to[e]), no gene assigned.
- leu-L [periplasm] <-> leu-L [cytosol]. Transport of-leu-L ([c] to[p]), no gene assigned.
- Leukotriene D4 ER [extracellular space] <-> Leukotriene D4 ER [cytosol]. Transport of-leuktrD4 ([c] to[e]), no gene assigned.
- Leukotriene D4 ER [periplasm] <-> Leukotriene D4 ER [cytosol]. Transport of-leuktrD4 ([c] to[p]), no gene assigned.
- Leukotriene F4 cytosol [extracellular space] <-> Leukotriene F4 cytosol [cytosol]. Transport of-leuktrF4 ([c] to[e]), no gene assigned.
- Leukotriene F4 cytosol [periplasm] <-> Leukotriene F4 cytosol [cytosol]. Transport of-leuktrF4 ([c] to[p]), no gene assigned.
- L-Leucyl-tRNA(Leu) [extracellular space] <-> L-Leucyl-tRNA(Leu) [cytosol]. Transport of-leutrna ([c] to[e]), no gene assigned.
- L-Leucyl-tRNA(Leu) [periplasm] <-> L-Leucyl-tRNA(Leu) [cytosol]. Transport of-leutrna ([c] to[p]), no gene assigned.
- (R)-S-Lactoylglutathione [extracellular space] <-> (R)-S-Lactoylglutathione [cytosol]. Transport of-lgt-S ([c] to[e]), no gene assigned.
- (R)-S-Lactoylglutathione [periplasm] <-> (R)-S-Lactoylglutathione [cytosol]. Transport of-lgt-S ([c] to[p]), no gene assigned.
- lipa [extracellular space] <-> lipa [cytosol]. Transport of-lipa ([c] to[e]), no gene assigned.
- lipa [periplasm] <-> lipa [cytosol]. Transport of-lipa ([c] to[p]), no gene assigned.
- Cold adapted KDO(2)-lipid (A) [extracellular space] <-> Cold adapted KDO(2)-lipid (A) [cytosol]. Transport of-lipa_cold ([c] to[e]), no gene assigned.
- Cold adapted KDO(2)-lipid (A) [periplasm] <-> Cold adapted KDO(2)-lipid (A) [cytosol]. Transport of-lipa_cold ([c] to[p]), no gene assigned.
- 2,3,2'3'-Tetrakis(beta-hydroxymyristoyl)-D-glucosaminyl-1,6-beta-D-glucosamine 1,4'-bisphosphate [extracellular space] <-> 2,3,2'3'-Tetrakis(beta-hydroxymyristoyl)-D-glucosaminyl-1,6-beta-D-glucosamine 1,4'-bisphosphate [cytosol]. Transport of-lipidA ([c] to[e]), no gene assigned.
- Lipid A Disaccharide [extracellular space] <-> Lipid A Disaccharide [cytosol]. Transport of-lipidAds ([c] to[e]), no gene assigned.
- Lipid A Disaccharide [periplasm] <-> Lipid A Disaccharide [cytosol]. Transport of-lipidAds ([c] to[p]), no gene assigned.
- 2,3-Bis(3-hydroxytetradecanoyl)-beta-D-glucosaminyl 1-phosphate [extracellular space] <-> 2,3-Bis(3-hydroxytetradecanoyl)-beta-D-glucosaminyl 1-phosphate [cytosol]. Transport of-lipidX ([c] to[e]), no gene assigned.
- 2,3-Bis(3-hydroxytetradecanoyl)-beta-D-glucosaminyl 1-phosphate [periplasm] <-> 2,3-Bis(3-hydroxytetradecanoyl)-beta-D-glucosaminyl 1-phosphate [cytosol]. Transport of-lipidX ([c] to[p]), no gene assigned.
- Alpha-Linolenoyl-CoA [extracellular space] <-> Alpha-Linolenoyl-CoA [cytosol]. Transport of-lnlncacoa ([c] to[e]), no gene assigned.
- Alpha-Linolenoyl-CoA [periplasm] <-> Alpha-Linolenoyl-CoA [cytosol]. Transport of-lnlncacoa ([c] to[p]), no gene assigned.
- lpam [extracellular space] <-> lpam [cytosol]. Transport of-lpam ([c] to[e]), no gene assigned.
- lpam [periplasm] <-> lpam [cytosol]. Transport of-lpam ([c] to[p]), no gene assigned.
- 5alpha-Cholest-7-en-3beta-ol [extracellular space] <-> 5alpha-Cholest-7-en-3beta-ol [cytosol]. Transport of-lthstrl ([c] to[e]), no gene assigned.
- 5alpha-Cholest-7-en-3beta-ol [periplasm] <-> 5alpha-Cholest-7-en-3beta-ol [cytosol]. Transport of-lthstrl ([c] to[p]), no gene assigned.
- lys-L [extracellular space] <-> lys-L [cytosol]. Transport of-lys-L ([c] to[e]), no gene assigned.
- lys-L [periplasm] <-> lys-L [cytosol]. Transport of-lys-L ([c] to[p]), no gene assigned.
- L-Lysine-tRNA (Lys) [extracellular space] <-> L-Lysine-tRNA (Lys) [cytosol]. Transport of-lystrna ([c] to[e]), no gene assigned.
- L-Lysine-tRNA (Lys) [periplasm] <-> L-Lysine-tRNA (Lys) [cytosol]. Transport of-lystrna ([c] to[p]), no gene assigned.
- lyx-L [extracellular space] <-> lyx-L [cytosol]. Transport of-lyx-L ([c] to[e]), no gene assigned.
- lyx-L [periplasm] <-> lyx-L [cytosol]. Transport of-lyx-L ([c] to[p]), no gene assigned.
- L-lyxonate [extracellular space] <-> L-lyxonate [cytosol]. Transport of-lyxnt ([c] to[e]), no gene assigned.
- L-lyxonate [periplasm] <-> L-lyxonate [cytosol]. Transport of-lyxnt ([c] to[p]), no gene assigned.
- Alpha-D-mannosyl-beta-D-mannosyl-diacylchitobiosyldiphosphodolichol, human liver homolog [extracellular space] <-> Alpha-D-mannosyl-beta-D-mannosyl-diacylchitobiosyldiphosphodolichol, human liver homolog [cytosol]. Transport of-m1mpdol_L ([c] to[e]), no gene assigned.
- Alpha-D-mannosyl-beta-D-mannosyl-diacylchitobiosyldiphosphodolichol, human liver homolog [periplasm] <-> Alpha-D-mannosyl-beta-D-mannosyl-diacylchitobiosyldiphosphodolichol, human liver homolog [cytosol]. Transport of-m1mpdol_L ([c] to[p]), no gene assigned.
- (alpha-D-Mannosyl)8-beta-D-mannosyl-diacetylchitobiosyldiphosphodolichol, human liver homolog [extracellular space] <-> (alpha-D-Mannosyl)8-beta-D-mannosyl-diacetylchitobiosyldiphosphodolichol, human liver homolog [cytosol]. Transport of-m8mpdol_L ([c] to[e]), no gene assigned.
- (alpha-D-Mannosyl)8-beta-D-mannosyl-diacetylchitobiosyldiphosphodolichol, human liver homolog [periplasm] <-> (alpha-D-Mannosyl)8-beta-D-mannosyl-diacetylchitobiosyldiphosphodolichol, human liver homolog [cytosol]. Transport of-m8mpdol_L ([c] to[p]), no gene assigned.
- mal-D [extracellular space] <-> mal-D [cytosol]. Transport of-mal-D ([c] to[e]), no gene assigned.
- mal-D [periplasm] <-> mal-D [cytosol]. Transport of-mal-D ([c] to[p]), no gene assigned.
- mal-L [extracellular space] <-> mal-L [cytosol]. Transport of-mal-L ([c] to[e]), no gene assigned.
- mal-L [periplasm] <-> mal-L [cytosol]. Transport of-mal-L ([c] to[p]), no gene assigned.
- Malonyl-[acyl-carrier protein] [extracellular space] <-> Malonyl-[acyl-carrier protein] [cytosol]. Transport of-malACP ([c] to[e]), no gene assigned.
- Malonyl-[acyl-carrier protein] [periplasm] <-> Malonyl-[acyl-carrier protein] [cytosol]. Transport of-malACP ([c] to[p]), no gene assigned.
- Malonyl CoA C24H33N7O19P3S [extracellular space] <-> Malonyl CoA C24H33N7O19P3S [cytosol]. Transport of-malcoa ([c] to[e]), no gene assigned.
- Malonyl CoA C24H33N7O19P3S [periplasm] <-> Malonyl CoA C24H33N7O19P3S [cytosol]. Transport of-malcoa ([c] to[p]), no gene assigned.
- malt [extracellular space] <-> malt [cytosol]. Transport of-malt ([c] to[e]), no gene assigned.
- malt [periplasm] <-> malt [cytosol]. Transport of-malt ([c] to[p]), no gene assigned.
- Maltose 6'-phosphate [extracellular space] <-> Maltose 6'-phosphate [cytosol]. Transport of-malt6p ([c] to[e]), no gene assigned.
- Maltose 6'-phosphate [periplasm] <-> Maltose 6'-phosphate [cytosol]. Transport of-malt6p ([c] to[p]), no gene assigned.
- Maltoheptaose [extracellular space] <-> Maltoheptaose [cytosol]. Transport of-malthp ([c] to[e]), no gene assigned.
- Maltohexaose [extracellular space] <-> Maltohexaose [cytosol]. Transport of-malthx ([c] to[e]), no gene assigned.
- Maltohexaose [periplasm] <-> Maltohexaose [cytosol]. Transport of-malthx ([c] to[p]), no gene assigned.
- Maltopentaose [extracellular space] <-> Maltopentaose [cytosol]. Transport of-maltpt ([c] to[e]), no gene assigned.
- Maltopentaose [periplasm] <-> Maltopentaose [cytosol]. Transport of-maltpt ([c] to[p]), no gene assigned.
- Maltotriose C18H32O16 [extracellular space] <-> Maltotriose C18H32O16 [cytosol]. Transport of-malttr ([c] to[e]), no gene assigned.
- Maltotriose C18H32O16 [periplasm] <-> Maltotriose C18H32O16 [cytosol]. Transport of-malttr ([c] to[p]), no gene assigned.
- Maltotetraose [extracellular space] <-> Maltotetraose [cytosol]. Transport of-maltttr ([c] to[e]), no gene assigned.
- Maltotetraose [periplasm] <-> Maltotetraose [cytosol]. Transport of-maltttr ([c] to[p]), no gene assigned.
- man [extracellular space] <-> man [cytosol]. Transport of-man ([c] to[e]), no gene assigned.
- man [periplasm] <-> man [cytosol]. Transport of-man ([c] to[p]), no gene assigned.
- D-Mannose 1-phosphate [extracellular space] <-> D-Mannose 1-phosphate [cytosol]. Transport of-man1p ([c] to[e]), no gene assigned.
- D-Mannose 1-phosphate [periplasm] <-> D-Mannose 1-phosphate [cytosol]. Transport of-man1p ([c] to[p]), no gene assigned.
- D-Mannose 6-phosphate [extracellular space] <-> D-Mannose 6-phosphate [cytosol]. Transport of-man6p ([c] to[e]), no gene assigned.
- D-Mannose 6-phosphate [periplasm] <-> D-Mannose 6-phosphate [cytosol]. Transport of-man6p ([c] to[p]), no gene assigned.
- 2(alpha-D-Mannosyl-6-phosphate)-D-glycerate [extracellular space] <-> 2(alpha-D-Mannosyl-6-phosphate)-D-glycerate [cytosol]. Transport of-man6pglyc ([c] to[e]), no gene assigned.
- mana [extracellular space] <-> mana [cytosol]. Transport of-mana ([c] to[e]), no gene assigned.
- mana [periplasm] <-> mana [cytosol]. Transport of-mana ([c] to[p]), no gene assigned.
- 2(alpha-D-Mannosyl)-D-glycerate [extracellular space] <-> 2(alpha-D-Mannosyl)-D-glycerate [cytosol]. Transport of-manglyc ([c] to[e]), no gene assigned.
- 2(alpha-D-Mannosyl)-D-glycerate [periplasm] <-> 2(alpha-D-Mannosyl)-D-glycerate [cytosol]. Transport of-manglyc ([c] to[p]), no gene assigned.
- Melatn c [extracellular space] <-> Melatn c [cytosol]. Transport of-melatn ([c] to[e]), no gene assigned.
- Melatn c [periplasm] <-> Melatn c [cytosol]. Transport of-melatn ([c] to[p]), no gene assigned.
- Melibiose C12H22O11 [extracellular space] <-> Melibiose C12H22O11 [cytosol]. Transport of-melib ([c] to[e]), no gene assigned.
- Melibiose C12H22O11 [periplasm] <-> Melibiose C12H22O11 [cytosol]. Transport of-melib ([c] to[p]), no gene assigned.
- meoh [extracellular space] <-> meoh [cytosol]. Transport of-meoh ([c] to[e]), no gene assigned.
- meoh [periplasm] <-> meoh [cytosol]. Transport of-meoh ([c] to[p]), no gene assigned.
- 3-Mercaptolactate [extracellular space] <-> 3-Mercaptolactate [cytosol]. Transport of-mercplac ([c] to[e]), no gene assigned.
- 3-Mercaptolactate [periplasm] <-> 3-Mercaptolactate [cytosol]. Transport of-mercplac ([c] to[p]), no gene assigned.
- Mercaptopyruvate [extracellular space] <-> Mercaptopyruvate [cytosol]. Transport of-mercppyr ([c] to[e]), no gene assigned.
- Mercaptopyruvate [periplasm] <-> Mercaptopyruvate [cytosol]. Transport of-mercppyr ([c] to[p]), no gene assigned.
- Mesaconyl-CoA [extracellular space] <-> Mesaconyl-CoA [cytosol]. Transport of-mescoa ([c] to[e]), no gene assigned.
- Mesaconyl-CoA [periplasm] <-> Mesaconyl-CoA [cytosol]. Transport of-mescoa ([c] to[p]), no gene assigned.
- met-D [extracellular space] <-> met-D [cytosol]. Transport of-met-D ([c] to[e]), no gene assigned.
- met-D [periplasm] <-> met-D [cytosol]. Transport of-met-D ([c] to[p]), no gene assigned.
- met-L [extracellular space] <-> met-L [cytosol]. Transport of-met-L ([c] to[e]), no gene assigned.
- met-L [periplasm] <-> met-L [cytosol]. Transport of-met-L ([c] to[p]), no gene assigned.
- 5,10-Methenyltetrahydrofolate [extracellular space] <-> 5,10-Methenyltetrahydrofolate [cytosol]. Transport of-methf ([c] to[e]), no gene assigned.
- 5,10-Methenyltetrahydrofolate [periplasm] <-> 5,10-Methenyltetrahydrofolate [cytosol]. Transport of-methf ([c] to[p]), no gene assigned.
- metsox-R-L [extracellular space] <-> metsox-R-L [cytosol]. Transport of-metsox-R-L ([c] to[e]), no gene assigned.
- metsox-R-L [periplasm] <-> metsox-R-L [cytosol]. Transport of-metsox-R-L ([c] to[p]), no gene assigned.
- metsox-S-L [extracellular space] <-> metsox-S-L [cytosol]. Transport of-metsox-S-L ([c] to[e]), no gene assigned.
- metsox-S-L [periplasm] <-> metsox-S-L [cytosol]. Transport of-metsox-S-L ([c] to[p]), no gene assigned.
- L-Methionyl-tRNA (Met) [extracellular space] <-> L-Methionyl-tRNA (Met) [cytosol]. Transport of-mettrna ([c] to[e]), no gene assigned.
- L-Methionyl-tRNA (Met) [periplasm] <-> L-Methionyl-tRNA (Met) [cytosol]. Transport of-mettrna ([c] to[p]), no gene assigned.
- mev_R [extracellular space] <-> mev_R [cytosol]. Transport of-mev_R ([c] to[e]), no gene assigned.
- mev_R [periplasm] <-> mev_R [cytosol]. Transport of-mev_R ([c] to[p]), no gene assigned.
- mg2 [extracellular space] <-> mg2 [cytosol]. Transport of-mg2 ([c] to[e]), no gene assigned.
- mg2 [periplasm] <-> mg2 [cytosol]. Transport of-mg2 ([c] to[p]), no gene assigned.
- mi13p [extracellular space] <-> mi13p [cytosol]. Transport of-mi13p ([c] to[e]), no gene assigned.
- mi13p [periplasm] <-> mi13p [cytosol]. Transport of-mi13p ([c] to[p]), no gene assigned.
- mi1p-D [extracellular space] <-> mi1p-D [cytosol]. Transport of-mi1p-D ([c] to[e]), no gene assigned.
- mi1p-D [periplasm] <-> mi1p-D [cytosol]. Transport of-mi1p-D ([c] to[p]), no gene assigned.
- 1D-myo-Inositol 3,4-bisphosphate [extracellular space] <-> 1D-myo-Inositol 3,4-bisphosphate [cytosol]. Transport of-mi34p ([c] to[e]), no gene assigned.
- 1D-myo-Inositol 3,4-bisphosphate [periplasm] <-> 1D-myo-Inositol 3,4-bisphosphate [cytosol]. Transport of-mi34p ([c] to[p]), no gene assigned.
- Methylisocitrate [extracellular space] <-> Methylisocitrate [cytosol]. Transport of-micit ([c] to[e]), no gene assigned.
- Methylisocitrate [periplasm] <-> Methylisocitrate [cytosol]. Transport of-micit ([c] to[p]), no gene assigned.
- Myo-Inositol hexakisphosphate [extracellular space] <-> Myo-Inositol hexakisphosphate [cytosol]. Transport of-minohp ([c] to[e]), no gene assigned.
- Myo-Inositol hexakisphosphate [periplasm] <-> Myo-Inositol hexakisphosphate [cytosol]. Transport of-minohp ([c] to[p]), no gene assigned.
- 5,10-Methylenetetrahydrofolate [extracellular space] <-> 5,10-Methylenetetrahydrofolate [cytosol]. Transport of-mlthf ([c] to[e]), no gene assigned.
- 5,10-Methylenetetrahydrofolate [periplasm] <-> 5,10-Methylenetetrahydrofolate [cytosol]. Transport of-mlthf ([c] to[p]), no gene assigned.